One subsystem of AGORA2 Streptococcus mutans TCI 85, a genome-scale metabolic model of Streptococcus mutans TCI 85, version 2.01: 7 reactions and 8 genes.

- D-Erythrose 4-phosphate + H2O + NAD+ <-> 4-Phospho-D-erythronate + 2 H+ + NADH in the cytosol. Erythrose 4-phosphate dehydrogenase (EC 1.2.1.72), encoded by K5G_RS0101595.
- Glyceraldehyde 3-phosphate + L-glutamine + D-ribulose 5-phosphate(2-) -> L-glutamate + 3 H2O + H+ + phosphate + Pyridoxal 5-phosphate in the cytosol. Pyridoxine biosynthesis glutamine amidotransferase (EC 2.4.2.-), no gene assigned.
- L-glutamate + 2-Oxo-3-hydroxy-4-phosphobutanoate <-> 2-Oxoglutarate + O-Phospho-4-hydroxy-L-threonine in the cytosol. O-Phospho-4-hydroxy-L-threonine:2-oxoglutarate aminotransferase (EC 2.6.1.52), encoded by WP_002262688.1 or K5G_RS0107515.
- H2O + O-Phospho-4-hydroxy-L-threonine -> 4-Hydroxy-L-threonine + phosphate in the cytosol. 4-Hydroxy-L-threonine synthase (EC 4.2.3.1), encoded by K5G_RS0100345 or thrC.
- ATP + Pyridoxamine -> ADP + H+ + Pyridoxamine 5-phosphate in the cytosol. Pyridoxamine Kinase (EC 2.7.1.35), encoded by K5G_RS0104275 or (thrB or K5G_RS0104320).
- ATP + Pyridoxal -> ADP + H+ + Pyridoxal 5-phosphate in the cytosol. Pyridoxal Kinase (EC 2.7.1.35), encoded by K5G_RS0104275 or (thrB or K5G_RS0104320).
- ATP + Pyridoxine -> ADP + H+ + Pyridoxine 5-phosphate in the cytosol. Pyridoxine Kinase (EC 2.7.1.35), encoded by K5G_RS0104275 or (thrB or K5G_RS0104320).

Subsystem: Vitamin B6 metabolism